KBase model GCF_000260985.4: Terpenoid backbone biosynthesis
Organism: Methylophaga nitratireducenticrescens
12 reactions and 8 genes.
The model file names no subsystems; reactions are grouped by the subsystem or pathway that their identifiers have in BiGG, VMH, KEGG or MetaCyc, so a group may be only a fragment of its pathway.

- NADPH + H+ + 1-Hydroxy-2-methyl-2-butenyl 4-diphosphate => H2O + NADP + DMAPP in the cytosol. dimethyallyl diphosphate:NADP+ oxidoreductase (EC 1.17.1.2), encoded by Q7A_RS10200.
- Isopentenyldiphosphate + DMAPP => PPi + H+ + Geranyldiphosphate in the cytosol. Dimethylallyl-diphosphate:isopentenyl-diphosphate (EC 2.5.1.1), encoded by Q7A_RS02725 and Q7A_RS05720.
- Isopentenyldiphosphate + Geranyldiphosphate => PPi + H+ + Farnesyldiphosphate in the cytosol. Geranyl-diphosphate:isopentenyl-diphosphate geranyltrans-transferase (EC 2.5.1.10), encoded by Q7A_RS02725 and Q7A_RS05720.
- Isopentenyldiphosphate + Farnesyldiphosphate => PPi + H+ + Geranylgeranyl diphosphate in the cytosol. trans,trans-Farnesyl-diphosphate:isopentenyl-diphosphate farnesyltranstransferase (EC 2.5.1.29), encoded by Q7A_RS02725.
- 8 Isopentenyldiphosphate + Farnesyldiphosphate <=> 8 PPi + 8 H+ + Bactoprenyl diphosphate in the cytosol. Undecaprenyl diphosphate synthase (EC 2.5.1.31), encoded by Q7A_RS05520.
- NADP + 2-C-methyl-D-erythritol4-phosphate <=> NADPH + H+ + 1-deoxy-D-xylulose5-phosphate in the cytosol. 1-Deoxy-D-xylulose-5-phosphate isomeroreductase (EC 1.1.1.267), encoded by Q7A_RS05530.
- NADH + H+ + 1-Hydroxy-2-methyl-2-butenyl 4-diphosphate => H2O + NAD + DMAPP in the cytosol. 1-hydroxy-2-methyl-2-(E)-butenyl 4-diphosphate reductase (dmpp) (EC 1.17.1.2), encoded by Q7A_RS10200.
- NADH + H+ + 1-Hydroxy-2-methyl-2-butenyl 4-diphosphate => H2O + NAD + Isopentenyldiphosphate in the cytosol. isopentenyl-diphosphate:NAD+ oxidoreductase (EC 1.17.1.2), encoded by Q7A_RS10200.
- CTP + 2-C-methyl-D-erythritol4-phosphate <=> PPi + 4--cytidine5-diphospho-2-C-methyl-D-erythritol in the cytosol. CTP: 2-C-Methyl-D-erythritol 4-phosphate cytidylyltransferase (EC 2.7.7.60), encoded by Q7A_RS07430.
- ATP + 4--cytidine5-diphospho-2-C-methyl-D-erythritol <=> ADP + H+ + 2-phospho-4--cytidine5-diphospho-2-C-methyl-D-erythritol in the cytosol. ATP:4-(Cytidine 5'-diphospho)-2-C-methyl-D-erythritol 2-phosphotransferase (EC 2.7.1.148), encoded by Q7A_RS02355.
- 2-phospho-4--cytidine5-diphospho-2-C-methyl-D-erythritol <=> CMP + 2-C-methyl-D-erythritol2-4-cyclodiphosphate in the cytosol. 2-Phospho-4-(cytidine 5'-diphospho)-2-C-methyl-D-erythritol CMP-lyase (cyclizing) (EC 4.6.1.12), encoded by Q7A_RS07435.
- NADPH + H+ + 1-Hydroxy-2-methyl-2-butenyl 4-diphosphate => H2O + NADP + Isopentenyldiphosphate in the cytosol. isopentenyl-diphosphate:NAD(P)+ oxidoreductase (EC 1.17.1.2), encoded by Q7A_RS10200.